Microbial metabolism in diverse environments - Ammonifex degensii
KEGG pathway adg01120
Organism: Ammonifex degensii (Prokaryotes > Bacteria > Clostridia > Ammonifex)
The steps and any description are KEGG's general ones. This genome's genes are matched to them by orthology.
Class: Pathway map

Reductive acetyl-CoA pathway (Wood-Ljungdahl pathway) (module M00377, complete in this genome)
1. CO2 <=> CO. CO + H2O + 2 Oxidized ferredoxin <=> CO2 + 2 Reduced ferredoxin + 2 H+ (R07157, EC 1.2.7.4). Catalysed by anaerobic carbon-monoxide dehydrogenase catalytic subunit: Adeg_0335.
2. From the substrate of step 1: CO2 <=> Formate. Formate + NADP+ <=> CO2 + NADPH + H+ (R00134, EC 1.17.1.10). Catalysed by formate dehydrogenase (NADP+) alpha subunit: Adeg_0156, Adeg_0334.
3. Formate + Tetrahydrofolate <=> 10-Formyltetrahydrofolate. Tetrahydrofolate + Formate + ATP <=> ADP + Orthophosphate + 10-Formyltetrahydrofolate (R00943, EC 6.3.4.3). Catalysed by formate--tetrahydrofolate ligase: Adeg_2057.
4. 10-Formyltetrahydrofolate <=> 5,10-Methenyltetrahydrofolate. 5,10-Methenyltetrahydrofolate + H2O <=> 10-Formyltetrahydrofolate + H+ (R01655, EC 3.5.4.9). Catalysed by methylenetetrahydrofolate dehydrogenase (NADP+) / methenyltetrahydrofolate cyclohydrolase: Adeg_1278.
5. 5,10-Methenyltetrahydrofolate <=> 5,10-Methylenetetrahydrofolate. 5,10-Methylenetetrahydrofolate + NADP+ <=> 5,10-Methenyltetrahydrofolate + NADPH (R01220, EC 1.5.1.5). Catalysed by methylenetetrahydrofolate dehydrogenase (NADP+) / methenyltetrahydrofolate cyclohydrolase: Adeg_1278.
6. 5,10-Methylenetetrahydrofolate <=> 5-Methyltetrahydrofolate. 5-Methyltetrahydrofolate + NAD+ <=> 5,10-Methylenetetrahydrofolate + NADH + H+ (R07168, EC 1.5.1.54). Catalysed by methylenetetrahydrofolate reductase (NADH): Adeg_0345.
7. CO + 5-Methyltetrahydrofolate <=> Tetrahydrofolate + Acetyl-CoA. 5-Methyltetrahydrofolate + Co(I) corrinoid protein + H+ <=> Methyl-Co(III) corrinoid protein + Tetrahydrofolate (R02289, EC 2.1.1.258). Catalysed by 5-methyltetrahydrofolate corrinoid/iron sulfur protein methyltransferase: Adeg_0341. Then: Acetyl-CoA + Co(I) corrinoid protein + H+ <=> CO + Methyl-Co(III) corrinoid protein + CoA (R08433, EC 2.3.1.169). Catalysed by acetyl-CoA synthase: Adeg_0336. Alternatively: Tetrahydrofolate + Acetyl-CoA <=> 5-Methyltetrahydrofolate + CoA + CO (R10243, EC 2.1.1.258, 2.3.1.169). Catalysed by acetyl-CoA decarbonylase/synthase, CODH/ACS complex subunit delta: Adeg_0340; acetyl-CoA decarbonylase/synthase, CODH/ACS complex subunit gamma: Adeg_0337; acetyl-CoA synthase: Adeg_0336; 5-methyltetrahydrofolate corrinoid/iron sulfur protein methyltransferase: Adeg_0341.

Pentose phosphate pathway, non-oxidative phase, fructose-6P => ribose-5P (module M00007, complete in this genome)
1. D-Fructose 6-phosphate + D-Glyceraldehyde 3-phosphate <=> D-Erythrose 4-phosphate + D-Xylulose 5-phosphate (R01067, EC 2.2.1.1). Catalysed by transketolase: Adeg_0469, Adeg_0470, Adeg_1860, Adeg_1861.
2. D-Erythrose 4-phosphate + D-Fructose 6-phosphate <=> Sedoheptulose 7-phosphate + D-Glyceraldehyde 3-phosphate. Sedoheptulose 7-phosphate + D-Glyceraldehyde 3-phosphate <=> D-Erythrose 4-phosphate + D-Fructose 6-phosphate (R08575, EC 2.2.1.2). Catalysed by transaldolase: Adeg_0057, Adeg_1864.
3. Sedoheptulose 7-phosphate + D-Glyceraldehyde 3-phosphate <=> D-Ribose 5-phosphate + D-Xylulose 5-phosphate (R01641, EC 2.2.1.1). Catalysed by transketolase: Adeg_0469, Adeg_0470, Adeg_1860, Adeg_1861.
4. D-Xylulose 5-phosphate <=> D-Ribulose 5-phosphate. D-Ribulose 5-phosphate <=> D-Xylulose 5-phosphate (R01529, EC 5.1.3.1). Catalysed by ribulose-phosphate 3-epimerase: Adeg_1309, Adeg_1858.
5. D-Ribulose 5-phosphate <=> D-Ribose 5-phosphate. D-Ribose 5-phosphate <=> D-Ribulose 5-phosphate (R01056, EC 5.3.1.6). Catalysed by ribose 5-phosphate isomerase B: Adeg_0070.

Reductive pentose phosphate cycle (Calvin cycle) (module M00165, partly present)
1. CO2 + D-Ribulose 1,5-bisphosphate <=> 3-Phospho-D-glycerate. D-Ribulose 1,5-bisphosphate + CO2 + H2O <=> 2 3-Phospho-D-glycerate (R00024, EC 4.1.1.39). Catalysed by ribulose-bisphosphate carboxylase large chain: Adeg_1863.
2. 3-Phospho-D-glycerate <=> 3-Phospho-D-glyceroyl phosphate. ATP + 3-Phospho-D-glycerate <=> ADP + 3-Phospho-D-glyceroyl phosphate (R01512, EC 2.7.2.3). Catalysed by phosphoglycerate kinase: Adeg_1616.
3. 3-Phospho-D-glyceroyl phosphate <=> D-Glyceraldehyde 3-phosphate. D-Glyceraldehyde 3-phosphate + Orthophosphate + NAD+ <=> 3-Phospho-D-glyceroyl phosphate + NADH + H+ (R01061, EC 1.2.1.12). Catalysed by glyceraldehyde 3-phosphate dehydrogenase (phosphorylating): Adeg_1617, Adeg_1711, Adeg_1857.
4. D-Glyceraldehyde 3-phosphate <=> Glycerone phosphate (R01015, EC 5.3.1.1). Catalysed by triosephosphate isomerase (TIM): Adeg_1615.
5. D-Glyceraldehyde 3-phosphate + Glycerone phosphate <=> D-Fructose 1,6-bisphosphate. D-Fructose 1,6-bisphosphate <=> Glycerone phosphate + D-Glyceraldehyde 3-phosphate (R01068, EC 4.1.2.13). Catalysed by fructose 1,6-bisphosphate aldolase/phosphatase: Adeg_0665, Adeg_1859; fructose-bisphosphate aldolase, class II: Adeg_0056.
6. D-Fructose 1,6-bisphosphate <=> D-Fructose 6-phosphate. D-Fructose 1,6-bisphosphate + H2O <=> D-Fructose 6-phosphate + Orthophosphate (R00762, EC 3.1.3.11). Catalysed by fructose 1,6-bisphosphate aldolase/phosphatase: Adeg_0665, Adeg_1859.
7. D-Fructose 6-phosphate + D-Glyceraldehyde 3-phosphate <=> D-Erythrose 4-phosphate + D-Xylulose 5-phosphate. Reaction R01067 (Adeg_0469, Adeg_0470, Adeg_1860, Adeg_1861), as in step 1 of module M00007.
8. D-Erythrose 4-phosphate + Glycerone phosphate <=> Sedoheptulose 1,7-bisphosphate. Sedoheptulose 1,7-bisphosphate <=> Glycerone phosphate + D-Erythrose 4-phosphate (R01829, EC 4.1.2.13). Catalysed by fructose-bisphosphate aldolase, class II: Adeg_0056.
9. From the product of step 7: D-Erythrose 4-phosphate + D-Fructose 6-phosphate <=> Sedoheptulose 7-phosphate + D-Glyceraldehyde 3-phosphate. Reaction R08575 (Adeg_0057, Adeg_1864), as in step 2 of module M00007.
10. From the product of step 8: Sedoheptulose 1,7-bisphosphate <=> Sedoheptulose 7-phosphate. Reaction R01845. No gene is listed for this step.
11. Sedoheptulose 7-phosphate + D-Glyceraldehyde 3-phosphate <=> D-Ribose 5-phosphate + D-Xylulose 5-phosphate. Reaction R01641 (Adeg_0469, Adeg_0470, Adeg_1860, Adeg_1861), as in step 3 of module M00007.
12. D-Ribose 5-phosphate <=> D-Ribulose 5-phosphate. Reaction R01056 (Adeg_0070), as in step 5 of module M00007.
13. From the product of step 11: D-Xylulose 5-phosphate <=> D-Ribulose 5-phosphate. Reaction R01529 (Adeg_1309, Adeg_1858), as in step 4 of module M00007.
14. D-Ribulose 5-phosphate <=> D-Ribulose 1,5-bisphosphate. ATP + D-Ribulose 5-phosphate <=> ADP + D-Ribulose 1,5-bisphosphate (R01523, EC 2.7.1.19). Catalysed by phosphoribulokinase: Adeg_1862.

Pentose phosphate pathway (Pentose phosphate cycle) (module M00004, partly present)
1. beta-D-Glucose 6-phosphate <=> D-Glucono-1,5-lactone 6-phosphate. Reaction R02736 or R10907. No gene is listed for this step.
2. D-Glucono-1,5-lactone 6-phosphate <=> 6-Phospho-D-gluconate. Reaction R02035. No gene is listed for this step.
3. 6-Phospho-D-gluconate <=> D-Ribulose 5-phosphate. Reaction R01528 or R10221. No gene is listed for this step.
4. D-Ribulose 5-phosphate <=> D-Xylulose 5-phosphate. Reaction R01529 (Adeg_1309, Adeg_1858), as in step 4 of module M00007.
5. From the product of step 3: D-Ribulose 5-phosphate <=> D-Ribose 5-phosphate. Reaction R01056 (Adeg_0070), as in step 5 of module M00007.
6. D-Ribose 5-phosphate + D-Xylulose 5-phosphate <=> Sedoheptulose 7-phosphate + D-Glyceraldehyde 3-phosphate. Reaction R01641 (Adeg_0469, Adeg_0470, Adeg_1860, Adeg_1861), as in step 3 of module M00007.
7. Sedoheptulose 7-phosphate + D-Glyceraldehyde 3-phosphate <=> D-Erythrose 4-phosphate + D-Fructose 6-phosphate. Reaction R08575 (Adeg_0057, Adeg_1864), as in step 2 of module M00007.
8. D-Erythrose 4-phosphate + D-Xylulose 5-phosphate <=> D-Fructose 6-phosphate + D-Glyceraldehyde 3-phosphate. Reaction R01067 (Adeg_0469, Adeg_0470, Adeg_1860, Adeg_1861), as in step 1 of module M00007.
9. D-Fructose 6-phosphate <=> alpha-D-Glucose 6-phosphate. alpha-D-Glucose 6-phosphate <=> D-Fructose 6-phosphate (R13199, EC 5.3.1.9). Catalysed by glucose-6-phosphate isomerase: Adeg_1622.
10. alpha-D-Glucose 6-phosphate <=> beta-D-Glucose 6-phosphate (R02739, EC 5.3.1.9). Catalysed by glucose-6-phosphate isomerase: Adeg_1622.

Dissimilatory sulfate reduction, sulfate => H2S (module M00596, partly present)
1. Sulfate <=> Adenylyl sulfate. ATP + Sulfate <=> Diphosphate + Adenylyl sulfate (R00529, EC 2.7.7.4). Catalysed by sulfate adenylyltransferase: Adeg_1712.
2. Adenylyl sulfate <=> Sulfite. AMP + Sulfite + FAD <=> Adenylyl sulfate + FADH2 (R08553, EC 1.8.99.2). Catalysed by adenylylsulfate reductase, subunit A: Adeg_0924, Adeg_1080; adenylylsulfate reductase, subunit B: Adeg_0925, Adeg_1081.
3. Sulfite <=> Protein-trisulfide. Protein-trisulfide + NAD+ + 3 H2O <=> Protein dithiol + Sulfite + NADH + H+ (R00861, EC 1.8.1.22). Catalysed by dissimilatory sulfite reductase alpha subunit: Adeg_2094; dissimilatory sulfite reductase beta subunit: Adeg_2093.
4. Protein-trisulfide <=> Hydrogen sulfide. Hydrogen sulfide + Protein dithiol + 2 p-Benzoquinone <=> Protein-trisulfide + 2 Hydroquinone (R13227, EC 1.8.5.10). Catalysed by [DsrC]-trisulfide reductase subunit M: Adeg_0033; [DsrC]-trisulfide reductase subunit K: Adeg_0034.

Further reactions
- Acetyl-CoA <=> Malonyl-CoA. ATP + Acetyl-CoA + HCO3- <=> ADP + Orthophosphate + Malonyl-CoA (R00742, EC 6.4.1.2). Catalysed by acetyl-CoA carboxylase, biotin carboxylase subunit: Adeg_1283; acetyl-CoA carboxylase carboxyl transferase subunit alpha: Adeg_0438.
- Fumarate <=> (S)-Malate. (S)-Malate <=> Fumarate + H2O (R01082, EC 4.2.1.2). Catalysed by fumarate hydratase subunit alpha: Adeg_0301; fumarate hydratase subunit beta: Adeg_0303.
- Acetyl-CoA <=> Pyruvate. 2 Reduced ferredoxin + Acetyl-CoA + CO2 + 2 H+ <=> 2 Oxidized ferredoxin + Pyruvate + CoA (R01196, EC 1.2.7.11). Catalysed by 2-oxoglutarate/2-oxoacid ferredoxin oxidoreductase subunit alpha: Adeg_1385, Adeg_2125; 2-oxoglutarate/2-oxoacid ferredoxin oxidoreductase subunit beta: Adeg_1384, Adeg_2124.
- Pyruvate <=> Phosphoenolpyruvate. ATP + Pyruvate + H2O <=> AMP + Phosphoenolpyruvate + Orthophosphate (R00199, EC 2.7.9.2). Catalysed by pyruvate, water dikinase: Adeg_1730.
- Succinyl-CoA <=> 2-Oxoglutarate. 2 Reduced ferredoxin + Succinyl-CoA + CO2 + 2 H+ <=> 2 Oxidized ferredoxin + 2-Oxoglutarate + CoA (R01197, EC 1.2.7.11, 1.2.7.3). Catalysed by 2-oxoglutarate/2-oxoacid ferredoxin oxidoreductase subunit alpha: Adeg_1385, Adeg_2125; 2-oxoglutarate/2-oxoacid ferredoxin oxidoreductase subunit beta: Adeg_1384, Adeg_2124; 2-oxoglutarate ferredoxin oxidoreductase subunit delta: Adeg_1386, Adeg_2122; 2-oxoglutarate ferredoxin oxidoreductase subunit gamma: Adeg_1383, Adeg_2123.
- 2-Oxoglutarate <=> L-Glutamate. L-Glutamate + NADP+ + H2O <=> 2-Oxoglutarate + Ammonia + NADPH + H+ (R00248, EC 1.4.1.13). Catalysed by glutamate synthase (NADPH) large chain: Adeg_0384.
- Glycine <=> L-Serine. 5,10-Methylenetetrahydrofolate + Glycine + H2O <=> Tetrahydrofolate + L-Serine (R00945, EC 2.1.2.1). Catalysed by glycine hydroxymethyltransferase: Adeg_0071.
- 2-Phospho-D-glycerate <=> Phosphoenolpyruvate. 2-Phospho-D-glycerate <=> Phosphoenolpyruvate + H2O (R00658, EC 4.2.1.11). Catalysed by enolase 1/2/3: Adeg_1614.
- Phenylacetic acid <=> Phenylacetyl-CoA. ATP + Phenylacetic acid + CoA <=> AMP + Diphosphate + Phenylacetyl-CoA (R02539, EC 6.2.1.30). Catalysed by phenylacetate-CoA ligase: Adeg_0163, Adeg_0166, Adeg_1798.
- CO2 <=> Formylmethanofuran. Formylmethanofuran + 2 Oxidized ferredoxin + H2O <=> Methanofuran + 2 Reduced ferredoxin + CO2 + 2 H+ (R03015, EC 1.2.7.12). Catalysed by formylmethanofuran dehydrogenase subunit E: Adeg_1196.
- Coenzyme M 7-mercaptoheptanoylthreonine-phosphate heterodisulfide <=> Coenzyme B + Coenzyme M. Coenzyme B + Coenzyme M + 2 Oxidized ferredoxin <=> Coenzyme M 7-mercaptoheptanoylthreonine-phosphate heterodisulfide + 2 Reduced ferredoxin + 2 H+ (R11931, EC 1.8.7.3). Catalysed by heterodisulfide reductase subunit A2: Adeg_0342, Adeg_0909, Adeg_1001, Adeg_1333, Adeg_1425, Adeg_1885; heterodisulfide reductase subunit B2: Adeg_1334; heterodisulfide reductase subunit C2: Adeg_1335.
- Coenzyme M 7-mercaptoheptanoylthreonine-phosphate heterodisulfide <=> Coenzyme B + Coenzyme M. Coenzyme B + Coenzyme M + 2 Coenzyme F420 + 2 Reduced ferredoxin + 2 H+ <=> Coenzyme M 7-mercaptoheptanoylthreonine-phosphate heterodisulfide + 2 Reduced coenzyme F420 + 2 Oxidized ferredoxin (R11928, EC 1.8.98.4). Catalysed by heterodisulfide reductase subunit A2: Adeg_0342, Adeg_0909, Adeg_1001, Adeg_1333, Adeg_1425, Adeg_1885; heterodisulfide reductase subunit B2: Adeg_1334; heterodisulfide reductase subunit C2: Adeg_1335.
- Coenzyme M 7-mercaptoheptanoylthreonine-phosphate heterodisulfide <=> Coenzyme B + Coenzyme M. Coenzyme B + Coenzyme M + 2 Reduced ferredoxin + 2 H+ <=> Coenzyme M 7-mercaptoheptanoylthreonine-phosphate heterodisulfide + 2 Oxidized ferredoxin + 2 Hydrogen (R11943, EC 1.8.98.5). Catalysed by heterodisulfide reductase subunit A2: Adeg_0342, Adeg_0909, Adeg_1001, Adeg_1333, Adeg_1425, Adeg_1885; heterodisulfide reductase subunit B2: Adeg_1334; heterodisulfide reductase subunit C2: Adeg_1335; F420-non-reducing hydrogenase large subunit: Adeg_2013; F420-non-reducing hydrogenase iron-sulfur subunit: Adeg_0343, Adeg_0907, Adeg_1003, Adeg_1332, Adeg_2015; F420-non-reducing hydrogenase small subunit: Adeg_2014.
- Coenzyme M 7-mercaptoheptanoylthreonine-phosphate heterodisulfide <=> Coenzyme B + Coenzyme M. Coenzyme B + Coenzyme M + 2 Reduced ferredoxin + 2 CO2 + 2 H+ <=> Coenzyme M 7-mercaptoheptanoylthreonine-phosphate heterodisulfide + 2 Oxidized ferredoxin + 2 Formate (R11944, EC 1.8.98.6). Catalysed by heterodisulfide reductase subunit A2: Adeg_0342, Adeg_0909, Adeg_1001, Adeg_1333, Adeg_1425, Adeg_1885; heterodisulfide reductase subunit B2: Adeg_1334; heterodisulfide reductase subunit C2: Adeg_1335; F420-non-reducing hydrogenase iron-sulfur subunit: Adeg_0343, Adeg_0907, Adeg_1003, Adeg_1332, Adeg_2015.
- Acetate <=> Acetyl-CoA. ATP + Acetate + CoA <=> AMP + Diphosphate + Acetyl-CoA (R00235, EC 6.2.1.1). Catalysed by acetyl-CoA synthetase: Adeg_1846, Adeg_1852, Adeg_1854.
- Acetyl-CoA <=> 5-Methyl-5,6,7,8-tetrahydromethanopterin. Acetyl-CoA + 5,6,7,8-Tetrahydromethanopterin <=> CoA + 5-Methyl-5,6,7,8-tetrahydromethanopterin + CO (R09096). Catalysed by acetyl-CoA decarbonylase/synthase, CODH/ACS complex subunit delta: Adeg_0340; acetyl-CoA decarbonylase/synthase, CODH/ACS complex subunit gamma: Adeg_0337.
- Cadaverine <=> 5-Aminopentanal. Cadaverine + 2-Oxoglutarate <=> 5-Aminopentanal + L-Glutamate (R12214, EC 2.6.1.82). Catalysed by putrescine aminotransferase: Adeg_1419.
- Phosphoenolpyruvate <=> (2R)-O-Phospho-3-sulfolactate. (2R)-O-Phospho-3-sulfolactate <=> Sulfite + Phosphoenolpyruvate (R07476, EC 4.4.1.19). Catalysed by phosphosulfolactate synthase: Adeg_1603.
- D-Glyceraldehyde <=> D-Glycerate. D-Glyceraldehyde + H2O + Oxidized ferredoxin <=> D-Glycerate + H+ + Reduced ferredoxin (R08571, EC 1.2.7.5). Catalysed by aldehyde:ferredoxin oxidoreductase: Adeg_1006, Adeg_1743.
- L-Aspartate <=> 4-Phospho-L-aspartate. ATP + L-Aspartate <=> ADP + 4-Phospho-L-aspartate (R00480, EC 2.7.2.4). Catalysed by aspartate kinase: Adeg_0884.
- 4-Phospho-L-aspartate <=> L-Aspartate 4-semialdehyde. L-Aspartate 4-semialdehyde + Orthophosphate + NADP+ <=> 4-Phospho-L-aspartate + NADPH + H+ (R02291, EC 1.2.1.11). Catalysed by aspartate-semialdehyde dehydrogenase: Adeg_0350.
- D-Fructose 6-phosphate <=> D-Fructose 1,6-bisphosphate. ATP + D-Fructose 6-phosphate <=> ADP + D-Fructose 1,6-bisphosphate (R00756, EC 2.7.1.11). Catalysed by 6-phosphofructokinase 1: Adeg_0439; ATP-dependent phosphofructokinase / diphosphate-dependent phosphofructokinase: Adeg_1234.
- CO <=> Acetyl-CoA. Acetyl-CoA + Tetrahydrosarcinapterin <=> CoA + 5-Methyl-H4SPT + CO (R10219). Catalysed by acetyl-CoA decarbonylase/synthase, CODH/ACS complex subunit delta: Adeg_0340; acetyl-CoA decarbonylase/synthase, CODH/ACS complex subunit gamma: Adeg_0337.
- Nitrite <=> Ammonia. Ammonia + 2 H2O + 6 Ferricytochrome c <=> Nitrite + 6 Ferrocytochrome c + 6 H+ (R05712, EC 1.7.2.2). Catalysed by nitrite reductase (cytochrome c-552): Nitrite reductase (cytochrome (Adeg_1892); cytochrome c nitrite reductase small subunit: Adeg_1893.
- Acetate <=> Acetyl-CoA. ATP + Acetate + CoA <=> ADP + Acetyl-CoA + Orthophosphate (R00229, EC 6.2.1.13). Catalysed by acetate---CoA ligase (ADP-forming): Adeg_1700.
- Glycolate <=> Glyoxylate. Glycolate + Oxygen <=> Glyoxylate + Hydrogen peroxide (R00475, EC 1.1.3.15). Catalysed by glycolate dehydrogenase FAD-linked subunit: Adeg_0562; glycolate dehydrogenase iron-sulfur subunit: Adeg_0561.
- Glycolate <=> Glyoxylate. Glycolate + Acceptor <=> Glyoxylate + Reduced acceptor (R00476, EC 1.1.99.14). Catalysed by glycolate dehydrogenase FAD-linked subunit: Adeg_0562; glycolate dehydrogenase iron-sulfur subunit: Adeg_0561.
- Pyruvate <=> Phosphoenolpyruvate. ATP + Pyruvate <=> ADP + Phosphoenolpyruvate (R00200, EC 2.7.1.40). Catalysed by pyruvate kinase: Adeg_0440.
- L-Glutamate <=> L-Glutamine. 2 L-Glutamate + NADP+ <=> L-Glutamine + 2-Oxoglutarate + NADPH + H+ (R00114, EC 1.4.1.13). Catalysed by glutamate synthase (NADPH) large chain: Adeg_0384.
- L-Glutamyl-tRNA(Glu) <=> (S)-4-Amino-5-oxopentanoate. L-Glutamyl-tRNA(Glu) + NADPH + H+ <=> (S)-4-Amino-5-oxopentanoate + tRNA(Glu) + NADP+ (R04109, EC 1.2.1.70). Catalysed by glutamyl-tRNA reductase: Adeg_1260.
- (S)-4-Amino-5-oxopentanoate <=> 5-Aminolevulinate. 5-Aminolevulinate <=> (S)-4-Amino-5-oxopentanoate (R02272, EC 5.4.3.8). Catalysed by glutamate-1-semialdehyde 2,1-aminomutase: Adeg_1253.
- 5-Aminolevulinate <=> Porphobilinogen. 2 5-Aminolevulinate <=> Porphobilinogen + 2 H2O (R00036, EC 4.2.1.24). Catalysed by porphobilinogen synthase: Adeg_1257.
- Porphobilinogen <=> Hydroxymethylbilane. 4 Porphobilinogen + H2O <=> Hydroxymethylbilane + 4 Ammonia (R00084, EC 2.5.1.61). Catalysed by hydroxymethylbilane synthase: Adeg_1259.
- Hydroxymethylbilane <=> Uroporphyrinogen III. Hydroxymethylbilane <=> Uroporphyrinogen III + H2O (R03165, EC 4.2.1.75). Catalysed by uroporphyrinogen III methyltransferase / synthase: Adeg_1258.
- Uroporphyrinogen III <=> Precorrin 2. 2 S-Adenosyl-L-methionine + Uroporphyrinogen III <=> 2 S-Adenosyl-L-homocysteine + Precorrin 2 (R03194, EC 2.1.1.107). Catalysed by uroporphyrinogen III methyltransferase / synthase: Adeg_1258.
- Isocitrate <=> 2-Oxoglutarate. Isocitrate + NAD+ <=> 2-Oxoglutarate + CO2 + NADH + H+ (R00709, EC 1.1.1.41). Catalysed by isocitrate dehydrogenase (NAD+): Adeg_1102.
- 3-Phospho-D-glycerate <=> 3-Phosphonooxypyruvate. 3-Phospho-D-glycerate + NAD+ <=> 3-Phosphonooxypyruvate + NADH + H+ (R01513, EC 1.1.1.95). Catalysed by D-3-phosphoglycerate dehydrogenase / 2-oxoglutarate reductase: Adeg_0010.
- D-Fructose 6-phosphate <=> D-Fructose 1,6-bisphosphate. Diphosphate + D-Fructose 6-phosphate <=> Orthophosphate + D-Fructose 1,6-bisphosphate (R00764, EC 2.7.1.90). Catalysed by ATP-dependent phosphofructokinase / diphosphate-dependent phosphofructokinase: Adeg_1234.
- D-Ribose 5-phosphate <=> 5-Phospho-alpha-D-ribose 1-diphosphate. ATP + D-Ribose 5-phosphate <=> AMP + 5-Phospho-alpha-D-ribose 1-diphosphate (R01049, EC 2.7.6.1). Catalysed by ribose-phosphate pyrophosphokinase: Adeg_2078.
- L-Serine <=> O-Acetyl-L-serine. L-Serine + Acetyl-CoA <=> O-Acetyl-L-serine + CoA (R00586, EC 2.3.1.30). Catalysed by serine O-acetyltransferase: Adeg_0402.
- Hydrogen sulfide + O-Acetyl-L-serine <=> Acetate + L-Cysteine. O-Acetyl-L-serine + Hydrogen sulfide <=> L-Cysteine + Acetate (R00897, EC 2.5.1.47). Catalysed by cysteine synthase: Adeg_0162.
- L-Serine <=> 5,10-Methylenetetrahydromethanopterin. L-Serine + 5,6,7,8-Tetrahydromethanopterin <=> 5,10-Methylenetetrahydromethanopterin + Glycine + H2O (R09099, EC 2.1.2.1). Catalysed by glycine hydroxymethyltransferase: Adeg_0071.
- 2-Phospho-D-glycerate <=> 3-Phospho-D-glycerate (R01518, EC 5.4.2.12). Catalysed by 2,3-bisphosphoglycerate-independent phosphoglycerate mutase: Adeg_0182, Adeg_1600.
- alpha-D-Glucose 6-phosphate <=> beta-D-Fructose 6-phosphate (R02740, EC 5.3.1.9). Catalysed by glucose-6-phosphate isomerase: Adeg_1622.
- 4-Hydroxybenzoate <=> Phenol. 4-Hydroxybenzoate <=> Phenol + CO2 (R01238, EC 4.1.1.61). Catalysed by flavin prenyltransferase: Adeg_0139.
- Formate <=> CO2. Formate + NAD+ <=> H+ + CO2 + NADH (R00519, EC 1.17.1.9). Catalysed by formate dehydrogenase major subunit: Adeg_0282, Adeg_0283; formate dehydrogenase iron-sulfur subunit: Adeg_0284, Adeg_0291, Adeg_1199; formate dehydrogenase subunit gamma: Adeg_1427.
- Formylmethanofuran <=> Formate. Formylmethanofuran + H2O <=> Formate + Methanofuran (R08060, EC 1.2.7.12). Catalysed by formylmethanofuran dehydrogenase subunit E: Adeg_1196.
- L-Aspartate 4-semialdehyde <=> (2S,4S)-4-Hydroxy-2,3,4,5-tetrahydrodipicolinate. L-Aspartate 4-semialdehyde + Pyruvate <=> (2S,4S)-4-Hydroxy-2,3,4,5-tetrahydrodipicolinate + H2O (R10147, EC 4.3.3.7). Catalysed by 4-hydroxy-tetrahydrodipicolinate synthase: Adeg_0351.
- Ammonia <=> L-Glutamine. ATP + L-Glutamate + Ammonia <=> ADP + Orthophosphate + L-Glutamine (R00253, EC 6.3.1.2). Catalysed by glutamine synthetase: Adeg_0386, Adeg_1891.
- 3'-Phosphoadenylyl sulfate <=> Adenylyl sulfate. 3'-Phosphoadenylyl sulfate + H2O <=> Adenylyl sulfate + Orthophosphate (R00508, EC 3.1.3.7). Catalysed by bifunctional oligoribonuclease and PAP phosphatase NrnA: Adeg_1660.
- D-Glucose 1-phosphate <=> UDP-glucose. UTP + D-Glucose 1-phosphate <=> Diphosphate + UDP-glucose (R00289, EC 2.7.7.9). Catalysed by UTP--glucose-1-phosphate uridylyltransferase: Adeg_1970.
- Trithionate <=> HSO3-. Trithionate + HO- + NAD+ + 2 H2O <=> 3 HSO3- + NADH + H+ (R00295, EC 1.8.1.22). Catalysed by dissimilatory sulfite reductase alpha subunit: Adeg_2094; dissimilatory sulfite reductase beta subunit: Adeg_2093.
- O-Phospho-L-serine <=> L-Serine. O-Phospho-L-serine + H2O <=> L-Serine + Orthophosphate (R00582, EC 3.1.3.3). Catalysed by phosphoserine phosphatase: Adeg_1212; phosphoserine phosphatase: Adeg_1465.
- Ethanol <=> Acetaldehyde. Ethanol + NAD+ <=> Acetaldehyde + NADH + H+ (R00754, EC 1.1.1.1). Catalysed by alcohol dehydrogenase, propanol-preferring: Adeg_1192.
- D-Fructose 1-phosphate <=> Glycerone phosphate. D-Fructose 1-phosphate <=> Glycerone phosphate + D-Glyceraldehyde (R02568, EC 4.1.2.13). Catalysed by fructose 1,6-bisphosphate aldolase/phosphatase: Adeg_0665, Adeg_1859; fructose-bisphosphate aldolase, class II: Adeg_0056.
- beta-D-Glucose <=> beta-D-Glucose 6-phosphate. ATP + beta-D-Glucose <=> ADP + beta-D-Glucose 6-phosphate (R01600, EC 2.7.1.2). Catalysed by glucokinase: Adeg_1821.
- alpha-D-Glucose <=> alpha-D-Glucose 6-phosphate. ATP + alpha-D-Glucose <=> ADP + alpha-D-Glucose 6-phosphate (R01786, EC 2.7.1.2). Catalysed by glucokinase: Adeg_1821.
- D-Glucose 1-phosphate <=> alpha-D-Glucose 6-phosphate (R00959, EC 5.4.2.2). Catalysed by phosphomannomutase / phosphoglucomutase: Adeg_0496.
- Benzoyl phosphate <=> Benzoate. Benzoyl phosphate + H2O <=> Benzoate + Orthophosphate (R01421, EC 3.6.1.7). Catalysed by acylphosphatase: Adeg_1796.
- L-Homoserine <=> O-Phospho-L-homoserine. ATP + L-Homoserine <=> ADP + O-Phospho-L-homoserine (R01771, EC 2.7.1.39). Catalysed by homoserine kinase: Adeg_0883.
- O-Phospho-L-homoserine <=> L-Threonine. O-Phospho-L-homoserine + H2O <=> L-Threonine + Orthophosphate (R01466, EC 4.2.3.1). Catalysed by threonine synthase: Adeg_0107, Adeg_0568.
- L-Homoserine <=> L-Aspartate 4-semialdehyde. L-Homoserine + NAD+ <=> L-Aspartate 4-semialdehyde + NADH + H+ (R01773, EC 1.1.1.3). Catalysed by homoserine dehydrogenase: Adeg_0882.
- L-Homoserine <=> L-Aspartate 4-semialdehyde. L-Homoserine + NADP+ <=> L-Aspartate 4-semialdehyde + NADPH + H+ (R01775, EC 1.1.1.3). Catalysed by homoserine dehydrogenase: Adeg_0882.
- (S)-Lactate <=> Pyruvate. (S)-Lactate + NAD+ <=> Pyruvate + NADH + H+ (R00703, EC 1.1.1.27). Catalysed by L-lactate dehydrogenase: Adeg_1582.
- N-Succinyl-LL-2,6-diaminoheptanedioate <=> LL-2,6-Diaminoheptanedioate. N-Succinyl-LL-2,6-diaminoheptanedioate + H2O <=> Succinate + LL-2,6-Diaminoheptanedioate (R02734, EC 3.5.1.18). Catalysed by succinyl-diaminopimelate desuccinylase: Adeg_0193.
- LL-2,6-Diaminoheptanedioate <=> meso-2,6-Diaminoheptanedioate (R02735, EC 5.1.1.7). Catalysed by diaminopimelate epimerase: Adeg_1382.
- meso-2,6-Diaminoheptanedioate <=> L-Lysine. meso-2,6-Diaminoheptanedioate <=> L-Lysine + CO2 (R00451, EC 4.1.1.20). Catalysed by diaminopimelate decarboxylase: Adeg_1303.
- L-Fuculose 1-phosphate <=> (S)-Lactaldehyde + Glycerone phosphate. L-Fuculose 1-phosphate <=> Glycerone phosphate + (S)-Lactaldehyde (R02262, EC 4.1.2.17). Catalysed by L-fuculose-phosphate aldolase: Adeg_0966.
- D-Allose 6-phosphate <=> D-Allulose 6-phosphate (R09030, EC 5.3.1.6). Catalysed by ribose 5-phosphate isomerase B: Adeg_0070.
- 2,3,4,5-Tetrahydrodipicolinate <=> (2S,4S)-4-Hydroxy-2,3,4,5-tetrahydrodipicolinate. 2,3,4,5-Tetrahydrodipicolinate + NAD+ + H2O <=> (2S,4S)-4-Hydroxy-2,3,4,5-tetrahydrodipicolinate + NADH + H+ (R04198, EC 1.17.1.8). Catalysed by 4-hydroxy-tetrahydrodipicolinate reductase: Adeg_0347.
- 2,3,4,5-Tetrahydrodipicolinate <=> (2S,4S)-4-Hydroxy-2,3,4,5-tetrahydrodipicolinate. 2,3,4,5-Tetrahydrodipicolinate + NADP+ + H2O <=> (2S,4S)-4-Hydroxy-2,3,4,5-tetrahydrodipicolinate + NADPH + H+ (R04199, EC 1.17.1.8). Catalysed by 4-hydroxy-tetrahydrodipicolinate reductase: Adeg_0347.
- N-Succinyl-LL-2,6-diaminoheptanedioate <=> N-Succinyl-2-L-amino-6-oxoheptanedioate. N-Succinyl-LL-2,6-diaminoheptanedioate + 2-Oxoglutarate <=> N-Succinyl-2-L-amino-6-oxoheptanedioate + L-Glutamate (R04475, EC 2.6.1.17). Catalysed by acetylornithine/N-succinyldiaminopimelate aminotransferase: Adeg_1830.
- trans-3-Chloro-2-propene-1-ol <=> trans-3-Chloroallyl aldehyde. trans-3-Chloro-2-propene-1-ol + NAD+ <=> trans-3-Chloroallyl aldehyde + NADH + H+ (R05233, EC 1.1.1.1). Catalysed by alcohol dehydrogenase, propanol-preferring: Adeg_1192.
- cis-3-Chloro-2-propene-1-ol <=> cis-3-Chloroallyl aldehyde. cis-3-Chloro-2-propene-1-ol + NAD+ <=> cis-3-Chloroallyl aldehyde + NADH + H+ (R05234, EC 1.1.1.1). Catalysed by alcohol dehydrogenase, propanol-preferring: Adeg_1192.
- 1-Hydroxymethylnaphthalene <=> 1-Naphthaldehyde. 1-Hydroxymethylnaphthalene + NAD+ <=> 1-Naphthaldehyde + NADH + H+ (R06917, EC 1.1.1.1). Catalysed by alcohol dehydrogenase, propanol-preferring: Adeg_1192.
- (2-Naphthyl)methanol <=> 2-Naphthaldehyde. (2-Naphthyl)methanol + NAD+ <=> 2-Naphthaldehyde + NADH + H+ (R06927, EC 1.1.1.1). Catalysed by alcohol dehydrogenase, propanol-preferring: Adeg_1192.
- 2,4-Diamino-6-nitrotoluene <=> 2,4-Diamino-6-hydroxylaminotoluene (R08034, EC 1.12.99.6, 1.2.7.4). Catalysed by anaerobic carbon-monoxide dehydrogenase catalytic subunit: Adeg_0335; hydrogenase large subunit: Adeg_1787; hydrogenase small subunit: Adeg_1232.
- 2,4-Diamino-6-hydroxylaminotoluene <=> 2,4,6-Triaminotoluene (R08035, EC 1.8.1.22). Catalysed by dissimilatory sulfite reductase alpha subunit: Adeg_2094; dissimilatory sulfite reductase beta subunit: Adeg_2093.
- Gallate <=> 1,2,3-Trihydroxybenzene. Gallate <=> 1,2,3-Trihydroxybenzene + CO2 (R03247, EC 4.1.1.59). Catalysed by gallate decarboxylase subunit D: Adeg_0674.

Modules complete in this genome
- Reductive acetyl-CoA pathway (Wood-Ljungdahl pathway) (M00377)
- Pentose phosphate pathway, non-oxidative phase, fructose-6P => ribose-5P (M00007)
